One subsystem of Fischerella-sp-NIES-3754 (paromita98/RECONSTRUCTION-OF-GENOME-SCALE-METABOLIC-MODEL), a genome-scale metabolic model of an organism or community that the file does not name: 34 reactions and 8 genes.

1. D-Fructose 1-phosphate D-glyceraldehyde-3-phosphate-lyase, EC 4.1.2.13, 4.1.2.7
   D-fructose-1-phosphate <=> Glycerone-phosphate + D-Glyceraldehyde  (cytosol)
   Genes: NZ_AP017305_1_3474520_3475569
   KEGG R02568; MetaNetX MNXR99460

2. D-fructose-1,6-bisphosphate D-glyceraldehyde-3-phosphate-lyase (glycerone-phosphate-forming), EC 4.1.2.13, 4.1.2.7
   D-fructose-1,6-bisphosphate <=> Glycerone-phosphate + Glyceraldehyde3-phosphate  (cytosol)
   Genes: NZ_AP017305_1_3474520_3475569
   KEGG R01068; MetaNetX MNXR99459

3. Sedoheptulose 1,7-bisphosphate D-glyceraldehyde-3-phosphate-lyase, EC 4.1.2.13, 4.1.2.7
   Sedoheptulose 1,7-bisphosphate <=> Glycerone-phosphate + D-Erythrose4-phosphate  (cytosol)
   Genes: NZ_AP017305_1_3474520_3475569
   KEGG R01829; MetaNetX MNXR99461

4. beta-D-fructose-1,6-bisphosphate D-glyceraldehyde-3-phosphate-lyase (glycerone-phosphate-forming), EC 4.1.2.13, 4.1.2.7
   1,6-di-O-phosphonato-beta-D-fructofuranose <=> Glycerone-phosphate + Glyceraldehyde3-phosphate  (cytosol)
   Genes: NZ_AP017305_1_3474520_3475569

5. D-Fructose 6-phosphate:D-glyceraldehyde-3-phosphate glycolaldehyde transferase, EC 2.2.1.1
   D-fructose-6-phosphate + Glyceraldehyde3-phosphate <=> D-Xylulose5-phosphate + D-Erythrose4-phosphate  (cytosol)
   Genes: NZ_AP017305_1_523197_525191
   KEGG R01067; MetaNetX MNXR106812

6. D-Ribulose-5-phosphate 3-epimerase, EC 5.1.3.1
   D-Ribulose5-phosphate <=> D-Xylulose5-phosphate  (cytosol)
   Genes: NZ_AP017305_1_4680844_4680158
   KEGG R01529; MetaNetX MNXR104083

7. Sedoheptulose-7-phosphate:D-glyceraldehyde-3-phosphate glycolaldehyde transferase, EC 2.2.1.1
   Glyceraldehyde3-phosphate + Sedoheptulose7-phosphate <=> ribose-5-phosphate + D-Xylulose5-phosphate  (cytosol)
   Genes: NZ_AP017305_1_523197_525191
   MetaNetX MNXR107105

8. D-ribose-5-phosphate aldose-ketose-isomerase, EC 5.3.1.6
   ribose-5-phosphate <=> D-Ribulose5-phosphate  (cytosol)
   MetaNetX MNXR106809

9. D-ribose-5-phosphate aldose-ketose-isomerase, EC 5.3.1.6
   alpha-D-Ribose 5-phosphate <=> D-Ribulose5-phosphate  (cytosol)

10. sedoheptulose-7-phosphate:D-glyceraldehyde-3-phosphate glycolaldehydetransferase, EC 2.2.1.1
   ribose-5-phosphate + Aminofructose 6-phosphate <=> Sedoheptulose7-phosphate + Iminoerythrose 4-phosphate  (cytosol)
   Genes: NZ_AP017305_1_523197_525191
   MetaNetX MNXR110376

11. sedoheptulose-7-phosphate:D-glyceraldehyde-3-phosphate glyceronetransferase, EC 2.2.1.2
   Glyceraldehyde3-phosphate + Sedoheptulose7-phosphate <=> D-fructose-6-phosphate + D-Erythrose4-phosphate  (cytosol)
   Genes: NZ_AP017305_1_1194794_1193727 or NZ_AP017305_1_2257510_2256521 or NZ_AP017305_1_2371182_2370208
   KEGG R08575; MetaNetX MNXR112107

12. ATP:D-fructose-6-phosphate 1-phosphotransferase, EC 2.7.1.11
   ATP + D-fructose-6-phosphate => H+ + ADP + D-fructose-1,6-bisphosphate  (cytosol)
   Genes: NZ_AP017305_1_104814_105872 or NZ_AP017305_1_3705435_3704362
   KEGG R00756; MetaNetX MNXR106666

13. CTP:D-fructose-6-phosphate 1-phosphotransferase, EC 2.7.1.11
   CTP + D-fructose-6-phosphate => H+ + CDP + D-fructose-1,6-bisphosphate  (cytosol)
   Genes: NZ_AP017305_1_104814_105872 or NZ_AP017305_1_3705435_3704362
   KEGG R00767; MetaNetX MNXR106674

14. UTP:D-fructose-6-phosphate 1-phosphotransferase, EC 2.7.1.11
   UTP + D-fructose-6-phosphate => H+ + UDP + D-fructose-1,6-bisphosphate  (cytosol)
   Genes: NZ_AP017305_1_104814_105872 or NZ_AP017305_1_3705435_3704362
   KEGG R00769; MetaNetX MNXR106676

15. ITP:D-fructose-6-phosphate 1-phosphotransferase, EC 2.7.1.11
   ITP + D-fructose-6-phosphate => H+ + IDP + D-fructose-1,6-bisphosphate  (cytosol)
   Genes: NZ_AP017305_1_104814_105872 or NZ_AP017305_1_3705435_3704362
   KEGG R00770; MetaNetX MNXR106677

16. beta-D-Fructose 6-phosphate:D-glyceraldehyde-3-phosphate glycolaldehyde transferase, EC 2.2.1.1
   Glyceraldehyde3-phosphate + 6-O-phosphonato-beta-D-fructofuranose <=> D-Xylulose5-phosphate + D-Erythrose4-phosphate  (cytosol)
   Genes: NZ_AP017305_1_523197_525191

17. D-xylulose-5-phosphate:thiamin diphosphate glycolaldehydetransferase, EC 2.2.1.1
   TPP + D-Xylulose5-phosphate <=> Glyceraldehyde3-phosphate + 2-(1,2-Dihydroxyethyl)-TPP  (cytosol)
   Genes: NZ_AP017305_1_523197_525191
   KEGG R06861; MetaNetX MNXR110598

18. Sedoheptulose-7-phosphate:D-glyceraldehyde-3-phosphate glycolaldehyde transferase, EC 2.2.1.1
   Glyceraldehyde3-phosphate + Sedoheptulose7-phosphate <=> D-Xylulose5-phosphate + alpha-D-Ribose 5-phosphate  (cytosol)
   Genes: NZ_AP017305_1_523197_525191

19. sedoheptulose-7-phosphate:D-glyceraldehyde-3-phosphate glycolaldehydetransferase, EC 2.2.1.1
   Aminofructose 6-phosphate + alpha-D-Ribose 5-phosphate <=> Sedoheptulose7-phosphate + Iminoerythrose 4-phosphate  (cytosol)
   Genes: NZ_AP017305_1_523197_525191

20. ATP:Sedoheptulose 7-phosphate 1-phosphotransferase, EC 2.7.1.11
   ATP + Sedoheptulose7-phosphate => H+ + ADP + Sedoheptulose 1,7-bisphosphate  (cytosol)
   Genes: NZ_AP017305_1_104814_105872 or NZ_AP017305_1_3705435_3704362
   KEGG R01843; MetaNetX MNXR102510

21. CTP:Sedoheptulose 7-phosphate 1-phosphotransferase, EC 2.7.1.11
   CTP + Sedoheptulose7-phosphate => H+ + CDP + Sedoheptulose 1,7-bisphosphate  (cytosol)
   Genes: NZ_AP017305_1_104814_105872 or NZ_AP017305_1_3705435_3704362

22. UTP:Sedoheptulose 7-phosphate 1-phosphotransferase, EC 2.7.1.11
   UTP + Sedoheptulose7-phosphate => H+ + UDP + Sedoheptulose 1,7-bisphosphate  (cytosol)
   Genes: NZ_AP017305_1_104814_105872 or NZ_AP017305_1_3705435_3704362

23. ITP:Sedoheptulose 7-phosphate 1-phosphotransferase, EC 2.7.1.11
   ITP + Sedoheptulose7-phosphate => H+ + IDP + Sedoheptulose 1,7-bisphosphate  (cytosol)
   Genes: NZ_AP017305_1_104814_105872 or NZ_AP017305_1_3705435_3704362

24. D-Sedoheptulose-7-phosphate:thiamin diphosphate glycolaldehydetransferase, EC 2.2.1.1
   TPP + Sedoheptulose7-phosphate <=> ribose-5-phosphate + 2-(1,2-Dihydroxyethyl)-TPP  (cytosol)
   Genes: NZ_AP017305_1_523197_525191
   MetaNetX MNXR110600

25. D-Sedoheptulose-7-phosphate:thiamin diphosphate glycolaldehydetransferase, EC 2.2.1.1
   TPP + Sedoheptulose7-phosphate <=> 2-(1,2-Dihydroxyethyl)-TPP + alpha-D-Ribose 5-phosphate  (cytosol)
   Genes: NZ_AP017305_1_523197_525191

26. ATP:D-tagatose-6-phosphate 1-phosphotransferase, EC 2.7.1.11
   ATP + D-Tagatose 6-phosphate => H+ + ADP + D-Tagatose 1,6-biphosphate  (cytosol)
   Genes: NZ_AP017305_1_104814_105872 or NZ_AP017305_1_3705435_3704362
   KEGG R03236; MetaNetX MNXR102509

27. CTP:D-Tagatose 6-phosphate 1-phosphotransferase, EC 2.7.1.11
   CTP + D-Tagatose 6-phosphate => H+ + CDP + D-Tagatose 1,6-biphosphate  (cytosol)
   Genes: NZ_AP017305_1_104814_105872 or NZ_AP017305_1_3705435_3704362
   KEGG R03237; MetaNetX MNXR108039

28. UTP:D-Tagatose 6-phosphate 1-phosphotransferase, EC 2.7.1.11
   UTP + D-Tagatose 6-phosphate => H+ + UDP + D-Tagatose 1,6-biphosphate  (cytosol)
   Genes: NZ_AP017305_1_104814_105872 or NZ_AP017305_1_3705435_3704362
   KEGG R03238; MetaNetX MNXR108040

29. ITP:D-Tagatose 6-phosphate 1-phosphotransferase, EC 2.7.1.11
   ITP + D-Tagatose 6-phosphate => H+ + IDP + D-Tagatose 1,6-biphosphate  (cytosol)
   Genes: NZ_AP017305_1_104814_105872 or NZ_AP017305_1_3705435_3704362
   KEGG R03239; MetaNetX MNXR108041

30. CTP:D-fructose-6-phosphate 1-phosphotransferase, EC 2.7.1.11
   CTP + 6-O-phosphonato-beta-D-fructofuranose => H+ + CDP + 1,6-di-O-phosphonato-beta-D-fructofuranose  (cytosol)
   Genes: NZ_AP017305_1_104814_105872 or NZ_AP017305_1_3705435_3704362

31. UTP:D-fructose-6-phosphate 1-phosphotransferase, EC 2.7.1.11
   UTP + 6-O-phosphonato-beta-D-fructofuranose => H+ + UDP + 1,6-di-O-phosphonato-beta-D-fructofuranose  (cytosol)
   Genes: NZ_AP017305_1_104814_105872 or NZ_AP017305_1_3705435_3704362

32. ITP:D-fructose-6-phosphate 1-phosphotransferase, EC 2.7.1.11
   ITP + 6-O-phosphonato-beta-D-fructofuranose => H+ + IDP + 1,6-di-O-phosphonato-beta-D-fructofuranose  (cytosol)
   Genes: NZ_AP017305_1_104814_105872 or NZ_AP017305_1_3705435_3704362

33. ATP:D-fructose-6-phosphate 1-phosphotransferase, EC 2.7.1.11
   ATP + 6-O-phosphonato-beta-D-fructofuranose => H+ + ADP + 1,6-di-O-phosphonato-beta-D-fructofuranose  (cytosol)
   Genes: NZ_AP017305_1_104814_105872 or NZ_AP017305_1_3705435_3704362

34. Ribulose Phosphate 3 Epimerase, EC 5.1.3.1
   L-ribulose-5-phosphate <=> L-Xylulose 5-phosphate  (cytosol)
   Genes: NZ_AP017305_1_4680844_4680158

Subsystem: formaldehyde assimilation II (assimilatory RuMP Cycle)